AGORA2 Bifidobacterium animalis subsp lactis HN019: Exchange/demand reaction
Organism: Bifidobacterium animalis subsp lactis HN019
136 reactions and 106 genes.

1. Demand for ATP, Cytosolic
   ATP + H2O → ADP + H+ + phosphate  (cytosol)
   MetaNetX MNXR892

2. DNA replication
   → DNA replication  (cytosol)
   Genes: (BIFLAC_RS06695 or WP_004219027.1) and BIFLAC_RS00140 and unknown genes and (BIFLAC_RS07720 or WP_004219309.1) and BIFLAC_RS06675 and BIFLAC_RS06340 and BIFLAC_RS07710 and unknown genes and (WP_004218835.1 or BIFLAC_RS06115) and BIFLAC_RS05040 and BIFLAC_RS00175 and BIFLAC_RS00920 and BIFLAC_RS06690 and (BIFLAC_RS05325 or BIFLAC_RS05075) and unknown genes and (BIFLAC_RS05865 or BIFLAC_RS06945 or WP_004219091.1) and (BIFLAC_RS06670 or WP_004219016.1) and BIFLAC_RS02150 and unknown genes

3. Protein biosynthesis
   → Protein biosynthesis  (cytosol)
   Genes: BIFLAC_RS03170 and BIFLAC_RS03105 and (BIFLAC_RS06345 or WP_012619951.1) and BIFLAC_RS02290 and BIFLAC_RS02050 and BIFLAC_RS03155 and BIFLAC_RS03275 and BIFLAC_RS00925 and BIFLAC_RS03115 and BIFLAC_RS03345 and BIFLAC_RS02055 and BIFLAC_RS07645 and BIFLAC_RS07060 and BIFLAC_RS02460 and BIFLAC_RS06955 and BIFLAC_RS02635 and BIFLAC_RS02980 and (BIFLAC_RS03645 or WP_012619734.1) and BIFLAC_RS07055 and BIFLAC_RS02500 and BIFLAC_RS02915 and BIFLAC_RS03085 and BIFLAC_RS03135 and BIFLAC_RS02555 and unknown gene and BIFLAC_RS03110 and BIFLAC_RS06665 and BIFLAC_RS03145 and BIFLAC_RS05675 and BIFLAC_RS03080 and BIFLAC_RS02775 and BIFLAC_RS05670 and BIFLAC_RS03205 and BIFLAC_RS01510 and BIFLAC_RS03165 and BIFLAC_RS03035 and BIFLAC_RS07065 and BIFLAC_RS03040 and BIFLAC_RS03075 and BIFLAC_RS03140 and BIFLAC_RS02675 and unknown genes and BIFLAC_RS02720 and BIFLAC_RS06265 and BIFLAC_RS02345 and BIFLAC_RS03195 and BIFLAC_RS02285 and BIFLAC_RS07105 and BIFLAC_RS03100 and BIFLAC_RS02680 and BIFLAC_RS03090 and BIFLAC_RS02910 and unknown gene and BIFLAC_RS01990 and BIFLAC_RS03095 and BIFLAC_RS01165 and BIFLAC_RS03150 and BIFLAC_RS07970 and BIFLAC_RS03120 and BIFLAC_RS03190 and BIFLAC_RS00950 and BIFLAC_RS07330 and BIFLAC_RS03070 and BIFLAC_RS06940 and BIFLAC_RS06950 and unknown gene and BIFLAC_RS01770 and BIFLAC_RS01865 and BIFLAC_RS03130 and BIFLAC_RS04350 and BIFLAC_RS03125 and BIFLAC_RS02525 and BIFLAC_RS03760 and BIFLAC_RS03160 and BIFLAC_RS06260 and unknown gene

4. RNA transcription
   → RNA transcription  (cytosol)
   Genes: unknown genes and BIFLAC_RS06610 and unknown gene and BIFLAC_RS03225 and BIFLAC_RS04005 and BIFLAC_RS00135 and BIFLAC_RS04010 and BIFLAC_RS03200 and unknown gene and (WP_004268379.1 or BIFLAC_RS02550) and BIFLAC_RS02485 and (BIFLAC_RS06660 or WP_004268877.1)

Boundary reactions, cytosol, leaves the system: 4-Hydroxy-benzyl alcohol; 5-deoxyribose; glycolaldehyde; teichuronic acid (GlcA + GalNac, 45 repeating unit).

Boundary reactions, cytosol, both ways: 4,5-dihydroxy-2,3-pentanedione; Produced biomass; Peptidoglycan polymer (n-1 subunits).

Boundary reactions, extracellular space, both ways: 1,2-Diacyl-sn-glycerol (dioctadecanoyl, n-C18:0); 4-Aminobenzoate; 4-Amino-5-hydroxymethyl-2-methylpyrimidine; 5-Methyltetrahydrofolate; chenodeoxycholate; lithocholate; taurolithocholate; L-cysteate(1-); Glycodeoxycholic Acid; Acetate; Acetaldehyde; L-alanyl-L-aspartate; L-alanyl-L-glutamine; L-alanyl-L-glutamate; L-alanylglycine; L-alanyl-L-histidine; L-alanyl-L-leucine; L-alanyl-L-threonine; L-arabinose; Arabinotriose; L-arginine; L-asparagine; Biotin; butanesulfonate; calcium(2+); Cadmium; L-cysteinylglycine; Cholate; Citrate; Chloride; Carbon dioxide; Co2+; Cu2+; deoxycholic acid; Dextrin; glycochenodeoxycholate; 1,4-Dihydroxy-2-naphthoate; ethanesulfonate; Ethanol; Fe2+; Fe3+; Folate; Formate; D-Fructose; Fumarate; D-Galactose; D-Galactosamine; glycocholate; D-glucose; Glycine; Glycyl-L-asparagine; Glycyl-L-aspartate; Glycerol; Gly-Cys; Glycyl-L-glutamine; Glycyl-L-glutamate; Glycylleucine; Glycyl-L-methionine; Glycylphenylalanine; Glycylproline; Glycyl-L-tyrosine; proton; Water; hexanesulfonate; Hg2+; L-histidine; Hypoxanthine; L-isoleucine; Isethionic acid; potassium; L-lactate; Lactulose; Lactose; L-leucine; Maltose; Maltohexaose; maltotriose; mannotriose (beta-1,4); Melibiose; D-Methionine; L-methionine; L-methionyl-L-alanine; L-methionine-R-sulfoxide; L-Methionine Sulfoxide; magnesium; Mn2+; 3-(n-Morpholino)Propanesulfonic Acid; Menaquinone 7; methanesulfonate; Sodium; Nicotinate; Ammonium; O2; Ornithine; Lead; L-phenylalanine; Protoheme; hydrogenphosphate; (R)-Pantothenate; Pyridoxine; Raffinose; D-ribose; Riboflavin; L-serine; Siroheme; sulfate; Spermidine; Stachyose; Succinate; Sucrose; sulfoacetate; Taurine; taurocholate; taurochenodeoxycholate; Taurodeoxycholic acid; 5,6,7,8-Tetrahydrofolate; Thiamin; L-tryptophan; L-tyrosine; uracil; Urea; L-valine; Xanthine; aldehydo-D-xylose; Zinc.